GCF_903181455.1 (pascalaldo/bigg_models_data): Cysteine Metabolism
Organism: an organism or community that the file does not name
5 reactions and 13 genes.
The model file names no subsystems; reactions are grouped by the subsystem or pathway that their identifiers have in BiGG, VMH, KEGG or MetaCyc, so a group may be only a fragment of its pathway.

reaction | equation | compartment | EC | gene rule | PMID
Alanyl aminopeptidase (cys-gly) | Cys Gly + H2O -> L-Cysteine + Glycine | cytosol | 3.4.11.1, 3.4.11.2, 3.4.11.23, 3.4.13.-, 3.4.13.18 | CLOINNGCF_903181455_10045 or CLOINNGCF_903181455_10175 or CLOINNGCF_903181455_13145 or (CLOINNGCF_903181455_08285 and CLOINNGCF_903181455_17430) | -
Cysteine Desulfhydrase | L-Cysteine + H2O -> Hydrogen sulfide + Ammonium + Pyruvate | cytosol | 4.4.1.1, 4.4.1.28, 4.4.1.8 | CLOINNGCF_903181455_04825 or CLOINNGCF_903181455_07280 or CLOINNGCF_903181455_09755 or CLOINNGCF_903181455_10180 | -
Cysteine synthase | O-Acetyl-L-serine + Hydrogen sulfide -> Acetate + L-Cysteine + H+ | cytosol | 2.5.1.47, 2.5.1.65 | CLOINNGCF_903181455_01750 or CLOINNGCF_903181455_10725 or CLOINNGCF_903181455_10915 | -
Cysteine desulfurase | L-Cysteine <-> L-Alanine + Sulfur | cytosol | - | CLOINNGCF_903181455_13145 | -
Serine O-acetyltransferase | Acetyl-CoA + L-Serine <-> O-Acetyl-L-serine + CoA | cytosol | 2.3.1.30 | CLOINNGCF_903181455_10730 | -

Genes: CLOINNGCF_903181455_10045, CLOINNGCF_903181455_10175, CLOINNGCF_903181455_13145, CLOINNGCF_903181455_08285, CLOINNGCF_903181455_17430, CLOINNGCF_903181455_04825, CLOINNGCF_903181455_07280, CLOINNGCF_903181455_09755, CLOINNGCF_903181455_10180, CLOINNGCF_903181455_01750, CLOINNGCF_903181455_10725, CLOINNGCF_903181455_10915, CLOINNGCF_903181455_10730